One subsystem of KBase model GCF_000012925.1, a genome-scale metabolic model of Geobacter metallireducens GS-15: 13 reactions and 16 genes.
The model file names no subsystems; reactions are grouped by the subsystem or pathway that their identifiers have in BiGG, VMH, KEGG or MetaCyc, so a group may be only a fragment of its pathway.

- H2O + O2 + L-Aspartate -> NH3 + H2O2 + Oxaloacetate in the cytosol. L-Aspartic acid:oxygen oxidoreductase (deaminating) (EC 1.4.3.16, 1.4.3.2), encoded by GMET_RS09870 and GMET_RS14615.
- 2-Oxoglutarate + L-Aspartate <-> L-Glutamate + Oxaloacetate in the cytosol. L-Aspartate:2-oxoglutarate aminotransferase (EC 2.6.1.1), encoded by GMET_RS03670.
- L-Glutamine + D-fructose-6-phosphate <-> L-Glutamate + D-Glucosamine phosphate in the cytosol. L-glutamine:D-fructose-6-phosphate isomerase (deaminating) (EC 2.6.1.16), encoded by GMET_RS00525 and GMET_RS07490.
- 2 H2O + NAD + 1-Pyrroline-5-carboxylate <-> NADH + L-Glutamate + H+ in the cytosol. (S)-1-pyrroline-5-carboxylate:NAD+ oxidoreductase (EC 1.5.1.12), encoded by GMET_RS17605.
- ATP + NH3 + L-Glutamate -> ADP + Phosphate + L-Glutamine + H+ in the cytosol. L-Glutamate:ammonia ligase (ADP-forming) (EC 6.3.1.2), encoded by GMET_RS06800.
- H2O + ATP + L-Aspartate + L-Glutamine -> PPi + AMP + L-Glutamate + 2 H+ + L-Asparagine in the cytosol. L-aspartate:L-glutamine amido-ligase (AMP-forming) (EC 6.3.5.4), encoded by GMET_RS10950.
- H2O + NADP + L-Glutamate <-> NADPH + NH3 + 2-Oxoglutarate + H+ in the cytosol. L-Glutamate:NADP+ oxidoreductase (deaminating) (EC 1.4.1.3, 1.4.1.4), encoded by GMET_RS05970.
- NADP + 2 L-Glutamate <-> NADPH + 2-Oxoglutarate + L-Glutamine + H+ in the cytosol. L-Glutamate:NADP+ oxidoreductase (transaminating) (EC 1.4.1.13), encoded by GMET_RS08835 and GMET_RS00740.
- H2O + L-Glutamine -> NH3 + L-Glutamate in the cytosol. L-Glutamine amidohydrolase (EC 3.5.1.2, 3.5.1.38, 6.3.5.4), encoded by GMET_RS14370.
- L-Glutamate + H+ -> CO2 + GABA in the cytosol. L-glutamate 1-carboxy-lyase (4-aminobutanoate-forming) (EC 4.1.1.15), encoded by GMET_RS08260.
- H2O + NAD + L-Alanine <-> NADH + NH3 + Pyruvate + H+ in the cytosol. L-Alanine:NAD+ oxidoreductase (deaminating) (EC 1.4.1.1), encoded by GMET_RS05515.
- ATP + L-Aspartate + Citrulline <-> PPi + AMP + 2 H+ + L-Argininosuccinate in the cytosol. L-Citrulline:L-aspartate ligase (AMP-forming) (EC 6.3.4.5), encoded by GMET_RS01035.
- L-Argininosuccinate <-> L-Arginine + Fumarate in the cytosol. 2-(Nomega-L-arginino)succinate arginine-lyase (fumarate-forming) (EC 4.3.2.1), encoded by GMET_RS01050.

Genes: GMET_RS09870, GMET_RS14615, GMET_RS10950, GMET_RS01050, GMET_RS00525, GMET_RS07490, GMET_RS17605, GMET_RS06800, GMET_RS14370, GMET_RS05970, GMET_RS05515, GMET_RS03670, GMET_RS08260, GMET_RS01035, GMET_RS08835, GMET_RS00740

Subsystem: Alanine, aspartate and glutamate metabolism